P2_A4 (Mvgnu/glyclact): Fructose and mannose metabolism
Organism: an organism or community that the file does not name
3 reactions and 2 genes.
The model file names no subsystems; reactions are grouped by the subsystem or pathway that their identifiers have in BiGG, VMH, KEGG or MetaCyc, so a group may be only a fragment of its pathway.

1. A6PAG
   ATP + D-Galactose => ADP + D-Galactose 6-phosphate + H+  (cytosol)

2. D Fructose 1 phosphate D glyceraldehyde 3 phosphate lyase (FBA2), EC 4.1.2.13
   D-Fructose 1-phosphate <=> Dihydroxyacetone phosphate + D-Glyceraldehyde  (cytosol)
   Genes: OOCKOHEF_04078

3. D sorbitol dehydrogenase  D fructose producing (SBTD_D2), EC 1.1.1.14, 1.1.1.15
   NAD+ + D-Sorbitol => D-Fructose + H+ + NADH  (cytosol)
   Genes: OOCKOHEF_02158